Folate transport and metabolism - Anaplasma phagocytophilum HZ2
KEGG pathway apy04981
Organism: Anaplasma phagocytophilum HZ2 (Prokaryotes > Bacteria > Alphaproteobacteria > Anaplasma)
The steps and any description are KEGG's general ones. This genome's genes are matched to them by orthology.
Class: Organismal Systems > Digestive system

[Genes]
YYU_03290: 5-formyltetrahydrofolate cyclo-ligase [K01934; EC 6.3.3.2]
YYU_00760: serine hydroxymethyltransferase [K00600; EC 2.1.2.1]
